One subsystem of pputida_growth_product_cost (HamedRst/GEM-engine), a genome-scale metabolic model of Pseudomonas putida KT2440: 279 reactions and 175 genes (part 2 of 2).
The model file names no subsystems; reactions are grouped by the subsystem or pathway that their identifiers have in BiGG, VMH, KEGG or MetaCyc, so a group may be only a fragment of its pathway.

reaction | equation | compartment | EC | gene rule | PMID
L Histidinylglycine transport via diffusion extracellular to periplasm | L glycinylglutamate [extracellular space] <-> L glycinylglutamate [periplasm] | several | - | opdP [PP_0883] | -
L Glycinylglutamate Gly Glu transport via ABC system periplasm | ATP(4-) [cytosol] + L glycinylglutamate [periplasm] + H2O [cytosol] -> ADP(3-) [cytosol] + L glycinylglutamate [cytosol] + hydron [cytosol] + phosphate [cytosol] | several | - | (dppA-I [PP_0882] or dppA-II [PP_0884] or dppA-III [PP_0885]) and dppB [PP_0881] and dppC [PP_0880] and dppD [PP_0879] and dppF [PP_0878] | -
L Glycinylmethionine transport via diffusion extracellular to periplasm | L Glycinylmethionine [extracellular space] <-> L Glycinylmethionine [periplasm] | several | - | opdP [PP_0883] | -
L Glycinylmethionine Gly Met transport via ABC system periplasm | ATP(4-) [cytosol] + L Glycinylmethionine [periplasm] + H2O [cytosol] -> ADP(3-) [cytosol] + L Glycinylmethionine [cytosol] + hydron [cytosol] + phosphate [cytosol] | several | - | (dppA-I [PP_0882] or dppA-II [PP_0884] or dppA-III [PP_0885]) and dppB [PP_0881] and dppC [PP_0880] and dppD [PP_0879] and dppF [PP_0878] | -
L Glycinylserine transport via diffusion extracellular to periplasm | L glycinylserine [extracellular space] <-> L glycinylserine [periplasm] | several | - | opdP [PP_0883] | -
L Glycinylserine Gly Ser transport via ABC system periplasm | ATP(4-) [cytosol] + L glycinylserine [periplasm] + H2O [cytosol] -> ADP(3-) [cytosol] + L glycinylserine [cytosol] + hydron [cytosol] + phosphate [cytosol] | several | - | (dppA-I [PP_0882] or dppA-II [PP_0884] or dppA-III [PP_0885]) and dppB [PP_0881] and dppC [PP_0880] and dppD [PP_0879] and dppF [PP_0878] | -
glycine transport via ABC system | ATP(4-) [cytosol] + glycine [periplasm] + H2O [cytosol] -> ADP(3-) [cytosol] + glycine [cytosol] + hydron [cytosol] + phosphate [cytosol] | several | - | yhdW [PP_1297] and yhdY [PP_1299] and yhdZ [PP_1300] and yhdX [PP_1298] | -
Guanidinovaleric acid transport via diffusion extracellular to periplasm | Delta Guanidinovaleric acid [extracellular space] <-> Delta Guanidinovaleric acid [periplasm] | several | - | - | -
Guanidinovaleric acid transport via ABC system periplasm | ATP(4-) [cytosol] + Delta Guanidinovaleric acid [periplasm] + H2O [cytosol] -> ADP(3-) [cytosol] + Delta Guanidinovaleric acid [cytosol] + hydron [cytosol] + phosphate [cytosol] | several | - | - | -
S 3 Hydroxyacetylthio acid transport diffusion C40 extracellularperiplasm | 3 Hydroxy 4 acetylthiobutanoic acid [periplasm] <-> 3 Hydroxy 4 acetylthiobutanoic acid [extracellular space] | several | - | - | -
S 3 Hydroxyacetylthio acid transport diffusion C40 periplasm | 3 Hydroxy 4 acetylthiobutanoic acid [periplasm] <-> 3 Hydroxy 4 acetylthiobutanoic acid [cytosol] | several | - | - | -
L Histidinylglycine transport via diffusion extracellular to periplasm | L histidinylglycine [extracellular space] <-> L histidinylglycine [periplasm] | several | - | opdP [PP_0883] | -
L Histidinylglycine His Gly transport via ABC system periplasm | ATP(4-) [cytosol] + H2O [cytosol] + L histidinylglycine [periplasm] -> ADP(3-) [cytosol] + hydron [cytosol] + L histidinylglycine [cytosol] + phosphate [cytosol] | several | - | (dppA-I [PP_0882] or dppA-II [PP_0884] or dppA-III [PP_0885]) and dppB [PP_0881] and dppC [PP_0880] and dppD [PP_0879] and dppF [PP_0878] | -
L Histidinylhistidine transport via diffusion extracellular to periplasm | L histidinylhistidine [extracellular space] <-> L histidinylhistidine [periplasm] | several | - | opdP [PP_0883] | -
L Histidinylhistidine His His transport via ABC system periplasm | ATP(4-) [cytosol] + H2O [cytosol] + L histidinylhistidine [periplasm] -> ADP(3-) [cytosol] + hydron [cytosol] + L histidinylhistidine [cytosol] + phosphate [cytosol] | several | - | (dppA-I [PP_0882] or dppA-II [PP_0884] or dppA-III [PP_0885]) and dppB [PP_0881] and dppC [PP_0880] and dppD [PP_0879] and dppF [PP_0878] | -
heptanoate transport via diffusion extracellular to periplasm | Heptanoate [extracellular space] -> Heptanoate [periplasm] | several | - | PP_1689 | -
murein polymerizing transglycosylase | 2 undecaprenyldiphospho-N-acetyl-(N-acetylglucosaminyl)muramoyl-L-alanyl-D-gamma-glutamyl-meso-2,6-diaminopimeloyl-D-alanyl-D-alanine(4-) [cytosol] -> 2 hydron [cytosol] + Two linked disacharide pentapeptide murein units uncrosslinked middle of chain [periplasm] + 2 ditrans,polycis-undecaprenyl diphosphate(3-) [cytosol] | several | - | (pbpC [PP_0572] and PP_1336 and PP_0601) or (mrcB [PP_4683] and PP_1336 and PP_0601) or (mrcA [PP_5084] and PP_1336 and PP_0601) or (PP_5107 and PP_1336 and PP_0601) | -
murein polymerizing transglycosylase 2 three linked units | Two linked disacharide pentapeptide murein units uncrosslinked middle of chain [periplasm] + undecaprenyldiphospho-N-acetyl-(N-acetylglucosaminyl)muramoyl-L-alanyl-D-gamma-glutamyl-meso-2,6-diaminopimeloyl-D-alanyl-D-alanine(4-) [cytosol] -> hydron [cytosol] + Three linked disacharide pentapeptide murein units uncrosslinked middle of chain [periplasm] + ditrans,polycis-undecaprenyl diphosphate(3-) [cytosol] | several | - | (pbpC [PP_0572] and PP_1336 and PP_0601) or (mrcB [PP_4683] and PP_1336 and PP_0601) or (mrcA [PP_5084] and PP_1336 and PP_0601) or (PP_5107 and PP_1336 and PP_0601) | -
O specific antigen B band Pputida transport via ABC system periplasm | ATP(4-) [cytosol] + H2O [cytosol] + Undecaprenyl diphospho 2 acetamido 2 deoxy D quinovose [cytosol] -> ADP(3-) [cytosol] + hydron [cytosol] + phosphate [cytosol] + Undecaprenyl diphospho 2 acetamido 2 deoxy D quinovose [periplasm] | several | - | PP_1778 and PP_1779 | -
O specific antigen B band Pputida transport via flipase | Undecaprenyl diphospho 2 acetamido 2 deoxy D quinovose [cytosol] -> Undecaprenyl diphospho 2 acetamido 2 deoxy D quinovose [periplasm] | several | - | - | -
phosphatidate transport via ABC system n C120 periplasm | ATP(4-) [cytosol] + H2O [cytosol] + 1 2 didodecanoyl sn glycerol 3 phosphate [cytosol] -> ADP(3-) [cytosol] + hydron [cytosol] + 1 2 didodecanoyl sn glycerol 3 phosphate [periplasm] + phosphate [cytosol] | several | - | msbA [PP_4935] | -
phosphatidate transport via ABC system n C161 periplasm | ATP(4-) [cytosol] + H2O [cytosol] + 1 2 dihexadec 9 enoyl sn glycerol 3 phosphate [cytosol] -> ADP(3-) [cytosol] + hydron [cytosol] + 1 2 dihexadec 9 enoyl sn glycerol 3 phosphate [periplasm] + phosphate [cytosol] | several | - | msbA [PP_4935] | -
phosphatidate transport via ABC system n C180 periplasm | ATP(4-) [cytosol] + H2O [cytosol] + 1 2 dioctadecanoyl sn glycerol 3 phosphate [cytosol] -> ADP(3-) [cytosol] + hydron [cytosol] + 1 2 dioctadecanoyl sn glycerol 3 phosphate [periplasm] + phosphate [cytosol] | several | - | msbA [PP_4935] | -
phosphatidate transport via ABC system n C181 periplasm | ATP(4-) [cytosol] + H2O [cytosol] + 1 2 dioctadec 11 enoyl sn glycerol 3 phosphate [cytosol] -> ADP(3-) [cytosol] + hydron [cytosol] + 1 2 dioctadec 11 enoyl sn glycerol 3 phosphate [periplasm] + phosphate [cytosol] | several | - | msbA [PP_4935] | -
Prealginate biosynthesis from KT2440 | 5 GDP D mannuronate [cytosol] + H2O [cytosol] -> 5 GDP(3-) [cytosol] + 5 hydron [periplasm] + Prealginate KT2440 beta 1 4 linked copolymers of beta D mannuronic acid 5 units [periplasm] | several | - | alg44 [PP_1286] and alg8 [PP_1287] and algK [PP_1285] and algX [PP_1282] | -
O Acetylation of Alginate 2 units acetyl coa dependent | acetyl-CoA(4-) [cytosol] + Prealginate KT2440 beta 1 4 linked copolymers of beta D mannuronic acid 5 units [periplasm] -> coenzyme A(4-) [cytosol] + Polymer 5 units of D mannuronate 1units acetylated [periplasm] | several | - | algF [PP_1278] and algI [PP_1280] and algJ [PP_1279] | -
O Acetylation of Alginate 2 units acetyl coa dependent | 2 acetyl-CoA(4-) [cytosol] + Prealginate KT2440 beta 1 4 linked copolymers of beta D mannuronic acid 5 units [periplasm] -> 2 coenzyme A(4-) [cytosol] + Polymer 5 units of D mannuronate 2 units acetylated [periplasm] | several | - | algI [PP_1280] and algJ [PP_1279] | -
O Acetylation of Alginate 3 units acetyl coa dependent | 3 acetyl-CoA(4-) [cytosol] + Prealginate KT2440 beta 1 4 linked copolymers of beta D mannuronic acid 5 units [periplasm] -> 3 coenzyme A(4-) [cytosol] + Polymer 5 units of D mannuronate 3 units acetylated [periplasm] | several | - | algF [PP_1278] and algI [PP_1280] and algJ [PP_1279] | -
O Acetylation of Alginate 4 units acetyl coa dependent | 4 acetyl-CoA(4-) [cytosol] + Prealginate KT2440 beta 1 4 linked copolymers of beta D mannuronic acid 5 units [periplasm] -> 4 coenzyme A(4-) [cytosol] + Polymer 5 units of D mannuronate 4 units acetylated [periplasm] | several | - | algF [PP_1278] and algI [PP_1280] and algJ [PP_1279] | -
O Acetylation of Alginate 5 units acetyl coa dependent | 5 acetyl-CoA(4-) [cytosol] + Prealginate KT2440 beta 1 4 linked copolymers of beta D mannuronic acid 5 units [periplasm] -> Alginate 5 units of D mannuronate completelly acetylated [periplasm] + 5 coenzyme A(4-) [cytosol] | several | - | algF [PP_1278] and algI [PP_1280] and algJ [PP_1279] | -
Alginate secretion AlgE dependent | Alginate 5 units of D mannuronate completelly acetylated [periplasm] -> Alginate 5 units of D mannuronate completelly acetylated [extracellular space] | several | - | algE [PP_1284] | -
phosphatidylethanolamine transport via ABC system n C120 periplasm | ATP(4-) [cytosol] + H2O [cytosol] + Phosphatidylethanolamine didodecanoyl n C120 [cytosol] -> ADP(3-) [cytosol] + hydron [cytosol] + Phosphatidylethanolamine didodecanoyl n C120 [periplasm] + phosphate [cytosol] | several | - | msbA [PP_4935] | -
phosphatidylethanolamine transport via ABC system n C140 periplasm | ATP(4-) [cytosol] + H2O [cytosol] + Phosphatidylethanolamine ditetradecanoyl n C140 [cytosol] -> ADP(3-) [cytosol] + hydron [cytosol] + Phosphatidylethanolamine ditetradecanoyl n C140 [periplasm] + phosphate [cytosol] | several | - | msbA [PP_4935] | -
phosphatidylethanolamine transport via ABC system n C141 periplasm | ATP(4-) [cytosol] + H2O [cytosol] + Phosphatidylethanolamine ditetradec 7 enoyl n C141 [cytosol] -> ADP(3-) [cytosol] + hydron [cytosol] + Phosphatidylethanolamine ditetradec 7 enoyl n C141 [periplasm] + phosphate [cytosol] | several | - | msbA [PP_4935] | -
phosphatidylethanolamine transport via ABC system n C161 periplasm | ATP(4-) [cytosol] + H2O [cytosol] + Phosphatidylethanolamine dihexadec 9enoyl n C161 [cytosol] -> ADP(3-) [cytosol] + hydron [cytosol] + Phosphatidylethanolamine dihexadec 9enoyl n C161 [periplasm] + phosphate [cytosol] | several | - | msbA [PP_4935] | -
phosphatidylethanolamine transport via ABC system n C181 periplasm | ATP(4-) [cytosol] + H2O [cytosol] + Phosphatidylethanolamine dioctadec 11 enoyl n C181 [cytosol] -> ADP(3-) [cytosol] + hydron [cytosol] + Phosphatidylethanolamine dioctadec 11 enoyl n C181 [periplasm] + phosphate [cytosol] | several | - | msbA [PP_4935] | -
pentasulfonate transport via diffusion extracellular to periplasm | Pentanesulfonate [extracellular space] <-> Pentanesulfonate [periplasm] | several | - | oprE [PP_0234] | -
pentanesulfonate transport via ABC system periplasm | ATP(4-) [cytosol] + H2O [cytosol] + Pentanesulfonate [periplasm] -> ADP(3-) [cytosol] + hydron [cytosol] + Pentanesulfonate [cytosol] + phosphate [cytosol] | several | - | (ssuA [PP_0237] and ssuB [PP_0240] and ssuC [PP_0239]) or (tauA [PP_0233] and tauB-II [PP_0232] and tauC [PP_0231]) | -
phosphatidylglycerol transport via ABC system n C120 periplasm | ATP(4-) [cytosol] + H2O [cytosol] + Phosphatidylglycerol didodecanoyl n C120 [cytosol] -> ADP(3-) [cytosol] + hydron [cytosol] + Phosphatidylglycerol didodecanoyl n C120 [periplasm] + phosphate [cytosol] | several | - | msbA [PP_4935] | -
phosphatidylglycerol transport via ABC system n C140 periplasm | ATP(4-) [cytosol] + H2O [cytosol] + Phosphatidylglycerol ditetradecanoyl n C140 [cytosol] -> ADP(3-) [cytosol] + hydron [cytosol] + Phosphatidylglycerol ditetradecanoyl n C140 [periplasm] + phosphate [cytosol] | several | - | msbA [PP_4935] | -
phosphatidylglycerol transport via ABC system n C141 periplasm | ATP(4-) [cytosol] + H2O [cytosol] + Phosphatidylglycerol ditetradec 7 enoyl n C141 [cytosol] -> ADP(3-) [cytosol] + hydron [cytosol] + Phosphatidylglycerol ditetradec 7 enoyl n C141 [periplasm] + phosphate [cytosol] | several | - | msbA [PP_4935] | -
phosphatidylglycerol transport via ABC system n C160 periplasm | ATP(4-) [cytosol] + H2O [cytosol] + Phosphatidylglycerol dihexadecanoyl n C160 [cytosol] -> ADP(3-) [cytosol] + hydron [cytosol] + Phosphatidylglycerol dihexadecanoyl n C160 [periplasm] + phosphate [cytosol] | several | - | msbA [PP_4935] | -
phosphatidylglycerol transport via ABC system n C161 periplasm | ATP(4-) [cytosol] + H2O [cytosol] + Phosphatidylglycerol dihexadec 9 enoyl n C161 [cytosol] -> ADP(3-) [cytosol] + hydron [cytosol] + Phosphatidylglycerol dihexadec 9 enoyl n C161 [periplasm] + phosphate [cytosol] | several | - | msbA [PP_4935] | -
phosphatidylglycerol transport via ABC system n C180 periplasm | ATP(4-) [cytosol] + H2O [cytosol] + Phosphatidylglycerol dioctadecanoyl n C180 [cytosol] -> ADP(3-) [cytosol] + hydron [cytosol] + Phosphatidylglycerol dioctadecanoyl n C180 [periplasm] + phosphate [cytosol] | several | - | msbA [PP_4935] | -
phosphatidylglycerol transport via ABC system n C181 periplasm | ATP(4-) [cytosol] + H2O [cytosol] + Phosphatidylglycerol dioctadec 11 enoyl n C181 [cytosol] -> ADP(3-) [cytosol] + hydron [cytosol] + Phosphatidylglycerol dioctadec 11 enoyl n C181 [periplasm] + phosphate [cytosol] | several | - | msbA [PP_4935] | -
phosphatidylglycerophosphate transport via ABC system n C120 periplasm | ATP(4-) [cytosol] + H2O [cytosol] + Phosphatidylglycerophosphate didodecanoyl n C120 [cytosol] -> ADP(3-) [cytosol] + hydron [cytosol] + Phosphatidylglycerophosphate didodecanoyl n C120 [periplasm] + phosphate [cytosol] | several | - | msbA [PP_4935] | -
phosphatidylglycerophosphate transport via ABC system n C140 periplasm | ATP(4-) [cytosol] + H2O [cytosol] + Phosphatidylglycerophosphate ditetradecanoyl n C140 [cytosol] -> ADP(3-) [cytosol] + hydron [cytosol] + Phosphatidylglycerophosphate ditetradecanoyl n C140 [periplasm] + phosphate [cytosol] | several | - | msbA [PP_4935] | -
phosphatidylglycerophosphate transport via ABC system n C141 periplasm | ATP(4-) [cytosol] + H2O [cytosol] + Phosphatidylglycerophosphate ditetradec 7 enoyl n C141 [cytosol] -> ADP(3-) [cytosol] + hydron [cytosol] + Phosphatidylglycerophosphate ditetradec 7 enoyl n C141 [periplasm] + phosphate [cytosol] | several | - | msbA [PP_4935] | -
phosphatidylglycerophosphate transport via ABC system n C160 periplasm | ATP(4-) [cytosol] + H2O [cytosol] + Phosphatidylglycerophosphate dihexadecanoyl n C160 [cytosol] -> ADP(3-) [cytosol] + hydron [cytosol] + Phosphatidylglycerophosphate dihexadecanoyl n C160 [periplasm] + phosphate [cytosol] | several | - | msbA [PP_4935] | -
phosphatidylglycerophosphate transport via ABC system n C161 periplasm | ATP(4-) [cytosol] + H2O [cytosol] + Phosphatidylglycerophosphate dihexadec 9 enoyl n C161 [cytosol] -> ADP(3-) [cytosol] + hydron [cytosol] + Phosphatidylglycerophosphate dihexadec 9 enoyl n C161 [periplasm] + phosphate [cytosol] | several | - | msbA [PP_4935] | -
phosphatidylglycerophosphate transport via ABC system n C180 periplasm | ATP(4-) [cytosol] + H2O [cytosol] + Phosphatidylglycerophosphate dioctadecanoyl n C180 [cytosol] -> ADP(3-) [cytosol] + hydron [cytosol] + Phosphatidylglycerophosphate dioctadecanoyl n C180 [periplasm] + phosphate [cytosol] | several | - | msbA [PP_4935] | -
phosphatidylglycerophosphate transport via ABC system n C181 periplasm | ATP(4-) [cytosol] + H2O [cytosol] + Phosphatidylglycerophosphate dioctadec 11 enoyl n C181 [cytosol] -> ADP(3-) [cytosol] + hydron [cytosol] + Phosphatidylglycerophosphate dioctadec 11 enoyl n C181 [periplasm] + phosphate [cytosol] | several | - | msbA [PP_4935] | -
1 Phenyldecanoic acid transport via diffusion extracellular to periplasm | 10 Phenyldecanoic acid [extracellular space] -> 10 Phenyldecanoic acid [periplasm] | several | - | PP_1689 | -
7 Phenylheptanoic acid transport via diffusion extracellular to periplasm | 7 Phenylheptanoic acid [extracellular space] -> 7 Phenylheptanoic acid [periplasm] | several | - | PP_1689 | -
6 Phenylhexanoic transport via diffusion extracellular to periplasm | 6 Phenylhexanoic acid [extracellular space] -> 6 Phenylhexanoic acid [periplasm] | several | - | PP_1689 | -
9 Phenylnonanoic acid transport via diffusion extracellular to periplasm | 9 Phenylnonanoic acid [extracellular space] -> 9 Phenylnonanoic acid [periplasm] | several | - | PP_1689 | -
8 Phenyloctanoic acid transport via diffusion extracellular to periplasm | 8 Phenyloctanoic acid [extracellular space] -> 8 Phenyloctanoic acid [periplasm] | several | - | PP_1689 | -
5 Phenylvaleric acid transport via diffusion extracellular to periplasm | 5 phenylvaleric acid [extracellular space] -> 5 phenylvaleric acid [periplasm] | several | - | PP_1689 | -
P putida exopolysacharide LPS transport via ABC system periplasm to extracellular | ATP(4-) [cytosol] + H2O [cytosol] + Lipopolysacharide LPS from P putida KT2440 [periplasm] -> ADP(3-) [cytosol] + hydron [cytosol] + Lipopolysacharide LPS from P putida KT2440 [extracellular space] + phosphate [cytosol] | several | - | PP_0954 and lptB [PP_0953] and PP_0955 and PP_0982 and PP_0983 | -
6E Octadec 6 enoic acid transport via facilitated irreversible diffusion extracellular to periplasm | Petroselaidic acid [extracellular space] -> Petroselaidic acid [periplasm] | several | - | PP_1689 | -
Pyoverdine export system | ATP(4-) [cytosol] + H2O [cytosol] + Pyoverdine P putida specific [periplasm] -> ADP(3-) [cytosol] + hydron [cytosol] + phosphate [cytosol] + Pyoverdine P putida specific [extracellular space] | several | - | ompQ [PP_4211] and pvdR [PP_4209] and pvdT [PP_4210] | -
Pyoverdine export system | ATP(4-) [cytosol] + H2O [cytosol] + Pyoverdine [periplasm] -> ADP(3-) [cytosol] + hydron [cytosol] + phosphate [cytosol] + Pyoverdine [extracellular space] | several | - | ompQ [PP_4211] and pvdR [PP_4209] and pvdT [PP_4210] | -
R 3 Hydroxy acid transport diffusion C100 extracellular to periplasm | 3 hydroxydecanoic acid [periplasm] <-> 3 hydroxydecanoic acid [extracellular space] | several | - | - | -
R 3 Hydroxy acid transport diffusion C100 periplasm | 3 hydroxydecanoic acid [periplasm] <-> 3 hydroxydecanoic acid [cytosol] | several | - | - | -
R 3 Hydroxy acid transport diffusion C101 extracellular to periplasm | 3 Hydroxy 4Z decenic acid [periplasm] <-> 3 Hydroxy 4Z decenic acid [extracellular space] | several | - | - | -
R 3 Hydroxy acid transport diffusion C101 periplasm | 3 Hydroxy 4Z decenic acid [periplasm] <-> 3 Hydroxy 4Z decenic acid [cytosol] | several | - | - | -
R 3 Hydroxy acid transport diffusion C120 extracellular to periplasm | 3 Hydroxydodecanoic acid [periplasm] <-> 3 Hydroxydodecanoic acid [extracellular space] | several | - | - | -
R 3 Hydroxy acid transport diffusion C120 periplasm | 3 Hydroxydodecanoic acid [periplasm] <-> 3 Hydroxydodecanoic acid [cytosol] | several | - | - | -
R 3 Hydroxy acid transport diffusion C121d6 extracellular to periplasm | 3 Hydroxydodecanoic 6 en acid [periplasm] <-> 3 Hydroxydodecanoic 6 en acid [extracellular space] | several | - | - | -
R 3 Hydroxy acid transport diffusion C121d6 periplasm | 3 Hydroxydodecanoic 6 en acid [periplasm] <-> 3 Hydroxydodecanoic 6 en acid [cytosol] | several | - | - | -
R 3 Hydroxy acid transport diffusion C121 extracellularperiplasm | 3 Hydroxydodecanoic 5 en acid [periplasm] <-> 3 Hydroxydodecanoic 5 en acid [extracellular space] | several | - | - | -
R 3 Hydroxy acid transport diffusion C121 periplasm | 3 Hydroxydodecanoic 5 en acid [periplasm] <-> 3 Hydroxydodecanoic 5 en acid [cytosol] | several | - | - | -
R 3 Hydroxy acid transport diffusion C140 extracellularperiplasm | 3 Hydroxytetradecanoic acid [periplasm] <-> 3 Hydroxytetradecanoic acid [extracellular space] | several | - | - | -
R 3 Hydroxy acid transport diffusion C140 periplasm | 3 Hydroxytetradecanoic acid [periplasm] <-> 3 Hydroxytetradecanoic acid [cytosol] | several | - | - | -
R 3 Hydroxy acid transport diffusion C141d5 extracellularperiplasm | 3 hydroxy 5Z tetradecenic acid [periplasm] <-> 3 hydroxy 5Z tetradecenic acid [extracellular space] | several | - | - | -
R 3 Hydroxy acid transport diffusion C141 periplasm | 3 hydroxy 5Z tetradecenic acid [periplasm] <-> 3 hydroxy 5Z tetradecenic acid [cytosol] | several | - | - | -
R 3 Hydroxy acid transport diffusion C141 extracellularperiplasm | 3 hydroxy cis myristol 7 en [periplasm] <-> 3 hydroxy cis myristol 7 en [extracellular space] | several | - | - | -
R 3 Hydroxy acid transport diffusion C141 periplasm | 3 hydroxy cis myristol 7 en [periplasm] <-> 3 hydroxy cis myristol 7 en [cytosol] | several | - | - | -
R 3 Hydroxy acid transport diffusion C142 extracellularperiplasm | 3 hydroxy 5Z 8Z tetradecedienic acid [periplasm] <-> 3 hydroxy 5Z 8Z tetradecedienic acid [extracellular space] | several | - | - | -
R 3 Hydroxy acid transport diffusion C142 periplasm | 3 hydroxy 5Z 8Z tetradecedienic acid [periplasm] <-> 3 hydroxy 5Z 8Z tetradecedienic acid [cytosol] | several | - | - | -
R 3 Hydroxy acid transport diffusion C160 extracellularperiplasm | 3 Hydroxyhexadecanoic acid [periplasm] <-> 3 Hydroxyhexadecanoic acid [extracellular space] | several | - | - | -
R 3 Hydroxy acid transport diffusion C160 periplasm | 3 Hydroxyhexadecanoic acid [periplasm] <-> 3 Hydroxyhexadecanoic acid [cytosol] | several | - | - | -
R 3 Hydroxy acid transport diffusion C50 extracellular to periplasm | 3 Hydroxypentanoic acid [periplasm] <-> 3 Hydroxypentanoic acid [extracellular space] | several | - | - | -
R 3 Hydroxy acid transport diffusion C50 periplasm | 3 Hydroxypentanoic acid [periplasm] <-> 3 Hydroxypentanoic acid [cytosol] | several | - | - | -
R 3 Hydroxy acid transport diffusion C60 extracellular to periplasm | 3 hydroxyhexanoic acid [periplasm] <-> 3 hydroxyhexanoic acid [extracellular space] | several | - | - | -
R 3 Hydroxy acid transport diffusion C60 periplasm | 3 hydroxyhexanoic acid [periplasm] <-> 3 hydroxyhexanoic acid [cytosol] | several | - | - | -
R 3 Hydroxy acid transport diffusion C70 extracellular to periplasm | 3 hydroxyheptanoic acid [periplasm] <-> 3 hydroxyheptanoic acid [extracellular space] | several | - | - | -
R 3 Hydroxy acid transport diffusion C70 periplasm | 3 hydroxyheptanoic acid [periplasm] <-> 3 hydroxyheptanoic acid [cytosol] | several | - | - | -
R 3 Hydroxy acid transport diffusion C80 extracellular to periplasm | 3 hydroxyoctanoic acid [periplasm] <-> 3 hydroxyoctanoic acid [extracellular space] | several | - | - | -
R 3 Hydroxy acid transport diffusion C80 periplasm | 3 hydroxyoctanoic acid [periplasm] <-> 3 hydroxyoctanoic acid [cytosol] | several | - | - | -
R 3 Hydroxy acid transport diffusion C90 extracellular to periplasm | 3 hydroxynonanoic acid [periplasm] <-> 3 hydroxynonanoic acid [extracellular space] | several | - | - | -
R 3 Hydroxy acid transport diffusion C90 periplasm | 3 hydroxynonanoic acid [periplasm] <-> 3 hydroxynonanoic acid [cytosol] | several | - | - | -
R 3 Hydroxyphenyl acid transport diffusion C100 extracellularperiplasm | 3 Hydroxy 10 phenyldecanoic acid [periplasm] <-> 3 Hydroxy 10 phenyldecanoic acid [extracellular space] | several | - | - | -
R 3 Hydroxyphenyl acid transport diffusion C100 periplasm | 3 Hydroxy 10 phenyldecanoic acid [periplasm] <-> 3 Hydroxy 10 phenyldecanoic acid [cytosol] | several | - | - | -
R 3 Hydroxyphenyl acid transport diffusion C40 extracellularperiplasm | 3 Hydroxyphenylbutanoic acid [periplasm] <-> 3 Hydroxyphenylbutanoic acid [extracellular space] | several | - | - | -
R 3 Hydroxyphenyl acid transport diffusion C40 periplasm | 3 Hydroxyphenylbutanoic acid [periplasm] <-> 3 Hydroxyphenylbutanoic acid [cytosol] | several | - | - | -
R 3 Hydroxyphenyl acid transport diffusion C50 extracellularperiplasm | 3 Hydroxy 5 phenylpentanoic acic [periplasm] <-> 3 Hydroxy 5 phenylpentanoic acic [extracellular space] | several | - | - | -
R 3 Hydroxyphenyl acid transport diffusion C50 periplasm | 3 Hydroxy 5 phenylpentanoic acic [periplasm] <-> 3 Hydroxy 5 phenylpentanoic acic [cytosol] | several | - | - | -
R 3 Hydroxyphenyl acid transport diffusion C60 extracellularperiplasm | 3 Hydroxy 6 phenylhexanoic acid [periplasm] <-> 3 Hydroxy 6 phenylhexanoic acid [extracellular space] | several | - | - | -
R 3 Hydroxyphenyl acid transport diffusion C60 periplasm | 3 Hydroxy 6 phenylhexanoic acid [periplasm] <-> 3 Hydroxy 6 phenylhexanoic acid [cytosol] | several | - | - | -
R 3 Hydroxyphenyl acid transport diffusion C70 extracellularperiplasm | 3 Hydroxy 7 phenylheptanoic acid [periplasm] <-> 3 Hydroxy 7 phenylheptanoic acid [extracellular space] | several | - | - | -
R 3 Hydroxyphenyl acid transport diffusion C70 periplasm | 3 Hydroxy 7 phenylheptanoic acid [periplasm] <-> 3 Hydroxy 7 phenylheptanoic acid [cytosol] | several | - | - | -
R 3 Hydroxyphenyl acid transport diffusion C80 extracellularperiplasm | 3 Hydroxy 8 phenyloctanoic acid [periplasm] <-> 3 Hydroxy 8 phenyloctanoic acid [extracellular space] | several | - | - | -
R 3 Hydroxyphenyl acid transport diffusion C80 periplasm | 3 Hydroxy 8 phenyloctanoic acid [periplasm] <-> 3 Hydroxy 8 phenyloctanoic acid [cytosol] | several | - | - | -
R 3 Hydroxyphenyl acid transport diffusion C90 extracellularperiplasm | 3 Hydroxy 9 phenylnonanoic acid [periplasm] <-> 3 Hydroxy 9 phenylnonanoic acid [extracellular space] | several | - | - | -
R 3 Hydroxyphenyl acid transport diffusion C90 periplasm | 3 Hydroxy 9 phenylnonanoic acid [periplasm] <-> 3 Hydroxy 9 phenylnonanoic acid [cytosol] | several | - | - | -
R 3 Hydroxyacetylthio acid transport diffusion C40 extracellularperiplasm | 3 Hydroxy 4 acetylthiobutanoic acid [periplasm] <-> 3 Hydroxy 4 acetylthiobutanoic acid [extracellular space] | several | - | - | -
R 3 Hydroxyacetylthio acid transport diffusion C40 periplasm | 3 Hydroxy 4 acetylthiobutanoic acid [periplasm] <-> 3 Hydroxy 4 acetylthiobutanoic acid [cytosol] | several | - | - | -
R 3 Hydroxyacetylthio acid transport diffusion C60 extracellularperiplasm | 3 Hydroxy 6acetylthiohexanoic acid [periplasm] <-> 3 Hydroxy 6acetylthiohexanoic acid [extracellular space] | several | - | - | -
R 3 Hydroxyacetylthio acid transport diffusion C60 periplasm | 3 Hydroxy 6acetylthiohexanoic acid [periplasm] <-> 3 Hydroxy 6acetylthiohexanoic acid [cytosol] | several | - | - | -
thioldisulfide reductase DsbC | Protein disulfide isomerase II oxidized [periplasm] + Fused thioldisulfide interchange protein reduced [cytosol] -> Protein disulfide isomerase II reduced [periplasm] + Fused thioldisulfide interchange protein oxidized [cytosol] | several | - | (dsbC [PP_1469] and dsbD-I [PP_0561]) or (dsbC [PP_1469] and dsbD-II [PP_4235]) | -
thioldisulfide reductase DsbG | Fused thioldisulfide interchange protein reduced [cytosol] + Periplasmic disulfide isomerasethiol disulphide oxidase oxidized [periplasm] -> Fused thioldisulfide interchange protein oxidized [cytosol] + Periplasmic disulfide isomerasethiol disulphide oxidase reduced [periplasm] | several | - | (dsbD-II [PP_4235] and dsbG [PP_4237]) or (dsbD-I [PP_0561] and dsbG [PP_4237]) | -
thiosulfate transport via diffusion extracellular to periplasm | Thiosulfate [extracellular space] <-> Thiosulfate [periplasm] | several | - | - | -
thiosulfate transport via ABC system periplasm | ATP(4-) [cytosol] + H2O [cytosol] + Thiosulfate [periplasm] -> ADP(3-) [cytosol] + hydron [cytosol] + phosphate [cytosol] + Thiosulfate [cytosol] | several | - | (cysA [PP_5168] and sbp-II [PP_5171] and cysU [PP_5170] and cysW [PP_5169]) or (cysA [PP_5168] and cysU [PP_5170] and cysW [PP_5169] and sbp-I [PP_4305]) | -
taurine transport via ABC system | ATP(4-) [cytosol] + H2O [cytosol] + taurine [extracellular space] -> ADP(3-) [cytosol] + hydron [cytosol] + phosphate [cytosol] + taurine [cytosol] | several | 3.6.3.36 | tauB-I [PP_0209] or tauB-II [PP_0232] | -
phosphate transport via ABC system | ATP(4-) [cytosol] + H2O [cytosol] + phosphate [extracellular space] -> ADP(3-) [cytosol] + hydron [cytosol] + 2 phosphate [cytosol] | several | 3.6.3.27 | pstB-I [PP_2659] or pstB-II [PP_5326] | -
putrescine transport via ABC system | ATP(4-) [cytosol] + H2O [cytosol] + 1,4-butanediammonium [extracellular space] -> ADP(3-) [cytosol] + hydron [cytosol] + phosphate [cytosol] + 1,4-butanediammonium [cytosol] | several | 3.6.3.31 | PP_0411 or ydcT [PP_1484] or PP_1722 or PP_3817 or spuF [PP_5179] | -
Heme transport via ABC system | ATP(4-) [cytosol] + H2O [cytosol] + ferroheme b(2-) [extracellular space] -> ADP(3-) [cytosol] + hydron [cytosol] + ferroheme b(2-) [cytosol] + phosphate [cytosol] | several | 3.6.3.41 | ccmA [PP_4327] | -
molybdate transport via ABC system | ATP(4-) [cytosol] + H2O [cytosol] + molybdate [extracellular space] -> ADP(3-) [cytosol] + hydron [cytosol] + molybdate [cytosol] + phosphate [cytosol] | several | 3.6.3.29 | modC [PP_3830] | -
sulfate transport via ABC system | ATP(4-) [cytosol] + H2O [cytosol] + sulfate [extracellular space] -> ADP(3-) [cytosol] + hydron [cytosol] + phosphate [cytosol] + sulfate [cytosol] | several | 3.6.3.25 | cysA [PP_5168] or fbpC [PP_5137] | -
Tripeptide (LalaDgluMdap) transport via ABC system (periplasm) | L alanine D glutamate meso 2 6 diaminoheptanedioate [periplasm] + ATP(4-) [cytosol] + H2O [cytosol] -> L alanine D glutamate meso 2 6 diaminoheptanedioate [cytosol] + ADP(3-) [cytosol] + hydron [cytosol] + phosphate [cytosol] | several | - | PP_4147 or PP_4148 or PP_4149 or PP_4150 | -
4_Hydroxypentanoate transport via diffusion | 4 Hydroxypentanoate [extracellular space] <-> 4 Hydroxypentanoate [periplasm] | several | - | - | -
4_Oxopentanoate transport via diffusion | 4 Oxopentanoate [extracellular space] <-> 4 Oxopentanoate [periplasm] | several | - | - | -
Tetrapeptide (LalaDgluMdapDala) transport via ABC system (periplasm) | L alanine D glutamate meso 2 6 diaminoheptanedioate D alanine [periplasm] + ATP(4-) [cytosol] + H2O [cytosol] -> L alanine D glutamate meso 2 6 diaminoheptanedioate D alanine [cytosol] + ADP(3-) [cytosol] + hydron [cytosol] + phosphate [cytosol] | several | - | PP_4147 or PP_4148 or PP_4149 or PP_4150 | -
N_Acetylmethionine_sulfoximine transport periplasm | N Acetylmethionine sulfoximine [extracellular space] <-> N Acetylmethionine sulfoximine [periplasm] | several | - | - | -
N_Acetylmethionine_sulfoximine transport citoplasm | N Acetylmethionine sulfoximine [periplasm] <-> N Acetylmethionine sulfoximine [cytosol] | several | - | - | -
N_Acetylphosphinothricin transport periplasm | N Acetylphosphinothricin [extracellular space] <-> N Acetylphosphinothricin [periplasm] | several | - | - | -
N_Acetylphosphinothricin transport citoplasm | N Acetylphosphinothricin [periplasm] <-> N Acetylphosphinothricin [cytosol] | several | - | - | -
D2ONE transport via diffusion extracellular to periplasm | 2 Decanone [extracellular space] <-> 2 Decanone [periplasm] | several | - | - | -
D2ONE transport via diffusion periplasm | 2 Decanone [periplasm] <-> 2 Decanone [cytosol] | several | - | - | -
D3ONE transport via diffusion extracellular to periplasm | 3 Decanone [extracellular space] <-> 3 Decanone [periplasm] | several | - | - | -
D3ONE transport via diffusion periplasm | 3 Decanone [periplasm] <-> 3 Decanone [cytosol] | several | - | - | -
D4ONE transport via diffusion extracellular to periplasm | 4 Decanone [extracellular space] <-> 4 Decanone [periplasm] | several | - | - | -
D4ONE transport via diffusion periplasm | 4 Decanone [periplasm] <-> 4 Decanone [cytosol] | several | - | - | -
Methionine_sulfoximine transport periplasm | Methionine sulfoximine [extracellular space] <-> Methionine sulfoximine [periplasm] | several | - | - | -
Methionine_sulfoximine transport citoplasm | Methionine sulfoximine [periplasm] <-> Methionine sulfoximine [cytosol] | several | - | - | -
N2ONE transport via diffusion extracellular to periplasm | 2 Nonanone [extracellular space] <-> 2 Nonanone [periplasm] | several | - | - | -
N2ONE transport via diffusion periplasm | 2 Nonanone [periplasm] <-> 2 Nonanone [cytosol] | several | - | - | -
L_Phosphinothricin transport periplasm | L Phosphinothricin [extracellular space] <-> L Phosphinothricin [periplasm] | several | - | - | -
L_Phosphinothricin transport citoplasm | L Phosphinothricin [periplasm] <-> L Phosphinothricin [cytosol] | several | - | - | -
UND2ONE transport via diffusion extracellular to periplasm | 2 Undecanone [extracellular space] <-> 2 Undecanone [periplasm] | several | - | - | -
UND2ONE transport via diffusion periplasm | 2 Undecanone [periplasm] <-> 2 Undecanone [cytosol] | several | - | - | -
phenylethylethanol abc transporter | ATP(4-) [cytosol] + H2O [cytosol] + Phenylethylalcohol [periplasm] -> ADP(3-) [cytosol] + hydron [cytosol] + Phenylethylalcohol [cytosol] + phosphate [cytosol] | several | - | PP_2673 and PP_2676 | -
Phenylethanol extrusiont via ABC system | ATP(4-) [cytosol] + H2O [cytosol] + Phenylethylalcohol [cytosol] -> ADP(3-) [cytosol] + hydron [cytosol] + Phenylethylalcohol [extracellular space] + phosphate [cytosol] | several | - | PP_2669 and PP_2668 and PP_2667 | -
Phenylethanol transport difusion | Phenylethylalcohol [extracellular space] <-> Phenylethylalcohol [periplasm] | several | - | - | -

Subsystem: Transport